A KEGG organism pathway
Organism: Pseudomonas aeruginosa c7447m (Prokaryotes > Bacteria > other Gammaproteobacteria > Pseudomonas)
Derived from the reference map by orthology, which does not show that the pathway is active here.

## Reaction sequence 1
1) Nitrate <=> Nitrite. Nitrite + Acceptor + H2O <=> Nitrate + Reduced acceptor (R00798, EC 1.7.99.-). Catalysed by nitrate reductase / nitrite oxidoreductase, alpha subunit: M802_3999; nitrate reductase / nitrite oxidoreductase, beta subunit: narH (M802_3998); assimilatory nitrate reductase catalytic subunit: M802_1824; nitrate reductase gamma subunit: narI (M802_3996); nitrate reductase (cytochrome): napA (M802_1208); nitrate reductase (cytochrome), electron transfer subunit: napB (M802_1207).
- Alternative to step 1: Nitrate => Nitrite. 2 Ferrocytochrome + Nitrate <=> 2 Ferricytochrome + Nitrite + H2O (R03071, EC 1.9.6.1). Catalysed by nitrate reductase (cytochrome): napA.
2) Nitrite => Nitric oxide. Nitric oxide + H2O + Ferricytochrome c <=> Nitrite + Ferrocytochrome c + H+ (R00783, EC 1.7.2.1). Catalysed by nitrite reductase (NO-forming) / hydroxylamine reductase: nirS (M802_530). Alternatively: Nitric oxide + H2O + Oxidized azurin <=> Nitrite + Reduced azurin + H+ (R00785, EC 1.7.2.1). Catalysed by nitrite reductase (NO-forming) / hydroxylamine reductase: nirS.
3) Nitric oxide => Nitrous oxide. 2 Nitric oxide + 2 Ferrocytochrome c + 2 H+ <=> Nitrous oxide + 2 Ferricytochrome c + H2O (R00294, EC 1.7.2.5). Catalysed by nitric oxide reductase subunit C: norC (M802_534); nitric oxide reductase subunit B: norB (M802_535).
4) Nitrous oxide => Nitrogen. Nitrogen + 2 Ferricytochrome c + H2O <=> Nitrous oxide + 2 Ferrocytochrome c + 2 H+ (R02804, EC 1.7.2.4). Catalysed by nitrous-oxide reductase: nosZ (M802_3511).

## Reaction sequence 2
1) Nitrate <=> Nitrite. Reaction R00798 (M802_3999, narH, M802_1824, narI, napA, napB), as in step 1 of reaction sequence 1.
2) Nitrite => Ammonia. Ammonia + 3 NAD+ + 2 H2O <=> Nitrite + 3 NADH + 3 H+ (R00787, EC 1.7.1.4). Catalysed by nitrite reductase [NAD(P)H] small subunit: nirD (M802_1825); nitrite reductase [NAD(P)H] large subunit: nirB (M802_1826). Alternatively: Ammonia + 3 NADP+ + 2 H2O <=> Nitrite + 3 NADPH + 3 H+ (R00789, EC 1.7.1.4). Catalysed by nitrite reductase [NAD(P)H] small subunit: nirD; nitrite reductase [NAD(P)H] large subunit: nirB.

## Further reactions
- Nitrate => Nitrite. Nitrate + Hydroquinone <=> Nitrite + Quinone + H2O (R09497, EC 1.7.5.1). Catalysed by nitrate reductase / nitrite oxidoreductase, alpha subunit: M802_3999; nitrate reductase / nitrite oxidoreductase, beta subunit: narH; nitrate reductase gamma subunit: narI.
- Carbamoyl phosphate => Carbamate. ATP + Carbamate <=> ADP + Carbamoyl phosphate (R01395, EC 2.7.2.2). Catalysed by carbamate kinase: arcC (M802_5348).
- Ammonia => L-Glutamine. ATP + L-Glutamate + Ammonia <=> ADP + Orthophosphate + L-Glutamine (R00253, EC 6.3.1.2). Catalysed by glutamine synthetase: M802_1607, M802_2102, M802_301, M802_303, M802_3474, glnA (M802_5290), M802_5693, M802_5707.
- L-Glutamate <=> Ammonia. L-Glutamate + NAD+ + H2O <=> 2-Oxoglutarate + Ammonia + NADH + H+ (R00243, EC 1.4.1.2). Catalysed by glutamate dehydrogenase: gdhB (M802_3172).
- L-Glutamate <=> Ammonia. L-Glutamate + NADP+ + H2O <=> 2-Oxoglutarate + Ammonia + NADPH + H+ (R00248, EC 1.4.1.13, 1.4.1.4). Catalysed by glutamate dehydrogenase (NADP+): M802_4737; glutamate synthase (NADPH) large chain: M802_5207; glutamate synthase (NADPH) small chain: M802_5206.
- L-Glutamine => L-Glutamate. 2 L-Glutamate + NADP+ <=> L-Glutamine + 2-Oxoglutarate + NADPH + H+ (R00114, EC 1.4.1.13). Catalysed by glutamate synthase (NADPH) large chain: M802_5207; glutamate synthase (NADPH) small chain: M802_5206.
- CO2 => HCO3-. HCO3- + H+ <=> CO2 + H2O (R10092, EC 4.2.1.1). Catalysed by carbonic anhydrase: M802_108, cynT (M802_2115), M802_4831.
- HCO3- + Cyanate => Carbamate. Cyanate + H+ + HCO3- <=> CO2 + Carbamate (R03546, EC 4.2.1.104). Catalysed by cyanate lyase: cynS (M802_2114).
- Hydroxylamine => Ammonia. Ammonia + NAD+ + H2O <=> Hydroxylamine + NADH + H+ (R00143, EC 1.7.99.1). Catalysed by nitrite reductase (NO-forming) / hydroxylamine reductase: nirS.
- 2-Nitropropane => Nitrite. Ethylnitronate + Oxygen + Reduced FMN <=> Acetaldehyde + Nitrite + FMN + H2O (R00025, EC 1.13.12.16). Catalysed by nitronate monooxygenase: M802_4332, M802_672.

## Other genes on the map
- narK (M802_1828): : nitrite transporter family protein [K02575]
- narK (M802_4000): : nitrite transporter family protein [K02575]
- M802_4001: major Facilitator Superfamily protein [K02575]

## Compounds on the reference map, across all species
Oxygen; CO2; Ammonia; L-Glutamate; Formate; L-Glutamine; Nitrite; Carbamoyl phosphate; Hydroxylamine; Nitrate; HCO3-; Formamide; Nitric oxide; Nitrogen; Nitrile; Nitrous oxide; Cyanate; Carbamate; Hydrazine; Nitroalkane

This pathway is Nitrogen metabolism - Pseudomonas aeruginosa c7447m.
KEGG pathway paec00910
Class: Metabolism > Energy metabolism

The biological process of the nitrogen cycle is a complex interplay among different microorganisms catalyzing different reactions, where nitrogen is found in various oxidation states ranging from +5 in nitrate to -3 in ammonia. The core nitrogen cycle involves four reduction pathways and two oxidation pathways. Nitrogen fixation is the process of reducing atmospheric molecular nitrogen to ammonia, a biologically useful reduced form incorporated into amino acids and other vital compounds. The ability of fixing atmospheric nitrogen by the nitrogenase enzyme complex is present in restricted prokaryotes (diazotrophs). The other reduction pathways are assimilatory nitrate reduction and dissimilatory nitrate reduction both for conversion to ammonia, and denitrification. Denitrification is a respiration in which nitrate or nitrite is reduced as a terminal electron acceptor under low oxygen or anoxic conditions, producing gaseous nitrogen compounds (N2, NO and N2O) to the atmosphere. The two oxidation pathways are nitrification and anaerobic ammonium oxidation (anammox). Nitrification is the oxidation of ammonia (NH3) with oxygen into nitrite followed by the oxidation of nitrite into nitrate. The first step is performed by ammonia-oxidizing microorganisms (e.g., Nitrosomonas and Nitrosococcus) and the second step by nitrite-oxidizing microorganisms (e.g., Nitrobacter). Anammox is a biochemical process of oxidizing ammonium (NH4+) into dinitrogen gas (N2) using nitrite as an electron acceptor. It occurs in the anammoxosome, a membrane bound compartment inside the cytoplasm, of anammox bacteria (e.g., Planctomycetes).

## Modules complete in this genome
- Denitrification, nitrate => nitrogen (M00529)
- Assimilatory nitrate reduction, nitrate => ammonia (M00531)

## Related pathways
- Arginine biosynthesis; Alanine, aspartate and glutamate metabolism; Cyanoamino acid metabolism; Glyoxylate and dicarboxylate metabolism; Methane metabolism; Other carbon fixation pathways
